One subsystem of TBepi3207_SEED_model (celawson87/reverseEcology), a genome-scale metabolic model of an organism or community that the file does not name: 16 reactions and 15 genes.
The model file names no subsystems; reactions are grouped by the subsystem or pathway that their identifiers have in BiGG, VMH, KEGG or MetaCyc, so a group may be only a fragment of its pathway.

reaction | equation | compartment | EC | gene rule | PMID
Phosphoenolpyruvate:D-erythrose-4-phosphate | D-Erythrose4-phosphate + H2O + Phosphoenolpyruvate → DAHP + H+ + Phosphate | cytosol_0 | 2.5.1.54 | unknown genes and TBepi3207_CDS_303 | -
2-Dehydro-3-deoxy-D-arabino-heptonate 7-phosphate phosphate-lyase | DAHP → H+ + 5-Dehydroquinate + Phosphate | cytosol_0 | 4.6.1.3 | TBepi3207_CDS_1180 | -
3-Dehydroquinate hydro-lyase | 5-Dehydroquinate → H2O + 3-Dehydroshikimate | cytosol_0 | 4.2.1.10 | TBepi3207_CDS_1179 | -
Shikimate:NADP+ 5-oxidoreductase | NADP + Shikimate ⇌ H+ + 3-Dehydroshikimate + NADPH | cytosol_0 | 1.1.1.25 | TBepi3207_CDS_1186 | -
L-arogenate:NAD+ oxidoreductase | Pretyrosine + NAD → CO2 + NADH + L-Tyrosine | cytosol_0 | 1.3.1.79 | TBepi3207_CDS_166 | -
1-(2-Carboxyphenylamino)-1-deoxy-D-ribulose-5-phosphate | H+ + 1-(2-carboxyphenylamino)-1-deoxyribulose 5-phosphate → Indoleglycerol phosphate + H2O + CO2 | cytosol_0 | 4.1.1.48 | TBepi3207_CDS_266 | -
(1S,2R)-1-C-(indol-3-yl)glycerol 3-phosphate | Indoleglycerol phosphate ⇌ Glyceraldehyde3-phosphate + indol | cytosol_0 | 4.2.1.20 | TBepi3207_CDS_264 and TBepi3207_CDS_265 | -
L-Serine hydro-lyase (adding indoleglycerol-phosphate) | indol + L-Serine → L-Tryptophan + H2O | cytosol_0 | 4.2.1.20 | TBepi3207_CDS_264 and TBepi3207_CDS_265 | -
L-arogenate:NAD+ oxidoreductase | NADP + Pretyrosine → CO2 + L-Tyrosine + NADPH | cytosol_0 | 1.3.1.79 | TBepi3207_CDS_166 | -
Phosphoenolpyruvate:3-phosphoshikimate | 3-phosphoshikimate + Phosphoenolpyruvate ⇌ 5-O--1-Carboxyvinyl-3-phosphoshikimate + H+ + Phosphate | cytosol_0 | 2.5.1.19 | TBepi3207_CDS_248 | -
5-O-(1-Carboxyvinyl)-3-phosphoshikimate phosphate-lyase | 5-O--1-Carboxyvinyl-3-phosphoshikimate → H+ + Phosphate + Chorismate | cytosol_0 | 4.2.3.5 | TBepi3207_CDS_1182 | -
Chorismate pyruvate-lyase (amino-accepting) | NH3 + Chorismate → H+ + Pyruvate + H2O + Anthranilate | cytosol_0 | 4.1.3.27 | TBepi3207_CDS_1156 and TBepi3207_CDS_268 | -
N-(5-Phospho-D-ribosyl)anthranilate:pyrophosphate | Anthranilate + PRPP → N-5-phosphoribosyl-anthranilate + PPi | cytosol_0 | 2.4.2.18 | TBepi3207_CDS_67 | -
Chorismate pyruvate-lyase (amino-accepting) | L-Glutamine + Chorismate → H+ + Pyruvate + L-Glutamate + Anthranilate | cytosol_0 | 4.1.3.27 | TBepi3207_CDS_1156 and TBepi3207_CDS_268 | -
Chorismate pyruvatemutase | Chorismate → Prephenate | cytosol_0 | 5.4.99.5 | TBepi3207_CDS_167 | -
Prephenate hydro-lyase (decarboxylating) | Prephenate + H+ → H2O + CO2 + Phenylpyruvate | cytosol_0 | 4.2.1.91 | TBepi3207_CDS_1153 | -

Genes: TBepi3207_CDS_1180, TBepi3207_CDS_303, TBepi3207_CDS_166, TBepi3207_CDS_264, TBepi3207_CDS_265, TBepi3207_CDS_266, TBepi3207_CDS_1179, TBepi3207_CDS_1153, TBepi3207_CDS_1156, TBepi3207_CDS_268, TBepi3207_CDS_1182, TBepi3207_CDS_248, TBepi3207_CDS_167, TBepi3207_CDS_1186, TBepi3207_CDS_67

Subsystem: Phenylalanine, tyrosine and tryptophan biosynthesis